One subsystem of AGORA 1.03 Bacillus endophyticus 2102, a genome-scale metabolic model of Bacillus endophyticus 2102: 189 reactions and 124 genes.

reaction | equation | compartment | EC | gene rule | PMID
Demand for ATP, Cytosolic | ATP + H2O → ADP + H+ + phosphate | cytosol | - | - | -
Pimelate exchange | Pimelate ⇌ | extracellular space | - | 1196029.3.peg.3991 | -
DNA replication | → DNA replication | cytosol | - | g.25385.CDS.1378 and (g.25385.CDS.4043 or g.25385.CDS.2485) and (g.25385.CDS.2112 or g.25385.CDS.493 or g.25385.CDS.1701) and (g.25385.CDS.1510 or g.25385.CDS.1356 or g.25385.CDS.590 or g.25385.CDS.602) and g.25385.CDS.4760 and g.25385.CDS.4252 and (g.25385.CDS.4612 or g.25385.CDS.4863) and g.25385.CDS.1720 and g.25385.CDS.1643 and unknown gene and g.25385.CDS.1290 and g.25385.CDS.4641 and g.25385.CDS.913 and g.25385.CDS.4619 and g.25385.CDS.4984 and g.25385.CDS.1006 and g.25385.CDS.1261 and g.25385.CDS.4048 and g.25385.CDS.4871 and g.25385.CDS.561 and g.25385.CDS.4355 and g.25385.CDS.286 and g.25385.CDS.1707 | -
Protein biosynthesis | → Protein biosynthesis | cytosol | - | g.25385.CDS.3510 and g.25385.CDS.3867 and g.25385.CDS.3780 and g.25385.CDS.3923 and g.25385.CDS.3581 and g.25385.CDS.3043 and g.25385.CDS.4658 and g.25385.CDS.208 and g.25385.CDS.3436 and g.25385.CDS.1438 and g.25385.CDS.3388 and g.25385.CDS.1948 and g.25385.CDS.4427 and g.25385.CDS.3324 and g.25385.CDS.4468 and g.25385.CDS.2055 and g.25385.CDS.3448 and g.25385.CDS.3630 and g.25385.CDS.3958 and g.25385.CDS.500 and g.25385.CDS.1568 and g.25385.CDS.4778 and g.25385.CDS.3660 and g.25385.CDS.3929 and g.25385.CDS.698 and g.25385.CDS.3020 and g.25385.CDS.159 and g.25385.CDS.973 and g.25385.CDS.3542 and g.25385.CDS.141 and g.25385.CDS.3287 and (g.25385.CDS.5062 or g.25385.CDS.375) and g.25385.CDS.1320 and g.25385.CDS.3798 and g.25385.CDS.3394 and g.25385.CDS.3676 and g.25385.CDS.36 and unknown gene and g.25385.CDS.531 and g.25385.CDS.5 and g.25385.CDS.3859 and g.25385.CDS.3884 and g.25385.CDS.3941 and g.25385.CDS.3809 and g.25385.CDS.4826 and g.25385.CDS.685 and g.25385.CDS.1876 and g.25385.CDS.1247 and g.25385.CDS.3377 and g.25385.CDS.1966 and g.25385.CDS.264 and g.25385.CDS.1746 and g.25385.CDS.4996 and g.25385.CDS.3495 and g.25385.CDS.626 and g.25385.CDS.3039 and g.25385.CDS.3511 and (g.25385.CDS.4833 or g.25385.CDS.614) and g.25385.CDS.4149 and g.25385.CDS.3135 and g.25385.CDS.4240 and g.25385.CDS.3562 and g.25385.CDS.3433 and g.25385.CDS.4174 and (g.25385.CDS.2315 or g.25385.CDS.3017) and (g.25385.CDS.3311 or g.25385.CDS.4441 or g.25385.CDS.112) and g.25385.CDS.1365 and g.25385.CDS.53 and g.25385.CDS.3313 and unknown gene and (g.25385.CDS.852 or g.25385.CDS.4960) and g.25385.CDS.4571 and g.25385.CDS.3719 and g.25385.CDS.542 and g.25385.CDS.3256 and g.25385.CDS.4653 and (g.25385.CDS.3656 or g.25385.CDS.2794) | -
RNA transcription | → RNA transcription | cytosol | - | g.25385.CDS.4908 and g.25385.CDS.1608 and g.25385.CDS.1594 and g.25385.CDS.4085 and g.25385.CDS.2452 and g.25385.CDS.1475 and g.25385.CDS.4743 and g.25385.CDS.3094 and g.25385.CDS.3712 and unknown gene and g.25385.CDS.806 and g.25385.CDS.3957 and g.25385.CDS.3531 | -
Boundary reactions, cytosol, leaves the system: 5-deoxyribose; 5-Methylthio-D-ribose; 5-Deoxyadenosine; L-homocysteine.
Boundary reactions, cytosol, both ways: 4,5-dihydroxy-2,3-pentanedione; Produced biomass; Peptidoglycan polymer (n-1 subunits).
Boundary reactions, extracellular space, both ways: 1,2-Diacyl-sn-glycerol (dioctadecanoyl, n-C18:0); (S)-propane-1,2-diol; meso-2,6-Diaminoheptanedioate; 2-Dehydro-3-deoxy-D-gluconate; (3,4-dihydroxyphenyl)acetate; 3-Hydroxyphenylacetate; 3-methyl-2-oxopentanoate; 4-Aminobenzoate; 4-hydroxybenzoate; Malonate; L-cysteate(1-); L-kynurenine; acetate; acetoacetate; acetaldehyde; N-acetyl-D-glucosamine; Adenosine; Adenosylcobalamin; 2-Oxoglutarate; D-alanine; L-alanine; L-alanyl-L-aspartate; L-alanyl-L-glutamine; L-alanyl-L-glutamate; L-alanylglycine; L-alanyl-L-histidine; L-alanyl-L-leucine; L-alanyl-L-threonine; Allantoin; AMP; L-arabinose; Arbutin; L-argininium(1+); Arsenobetaine; L-asparagine; arsenite; arsenate; L-aspartate(1-); (R)-3-hydroxybutyrate; Biotin; butyrate; butanesulfonate; calcium(2+); Cob(I)alamin; Cob(II)alamin; Cadmium; cellobiose; L-cysteinylglycine; Choline; Choline sulfate; Citrate; Chloride; carbon dioxide; Co2+; L-Carnitine; chromate; cytosine; Cu2+; L-cysteine; Cytidine; 2-deoxyadenosine; Deoxycytidine; Deoxyguanosine; Deoxyinosine; 2-deoxy-D-ribose; Deoxyuridine; ethanesulfonate; Fe2+; Fe3+; Ferrichrome; D-Fructose; Fumarate; D-Galactose; D-Galactarate; D-Galactonate; galactitol; D-Galacturonate; D-Glucosamine; glycolaldehyde; D-glucose; D-gluconate; D-glucarate(2-); D-glucuronate; L-glutamine; L-glutamate(1-); Glycine; Glycyl-L-asparagine; Glycyl-L-aspartate; glycine betaine; Glycerol; Glycerol 3-phosphate; Gly-Cys; Glycyl-L-glutamine; Glycyl-L-glutamate; Glycylleucine; Glycyl-L-methionine; Glycylphenylalanine; Glycylproline; Glycyl-L-tyrosine; Guanine; proton; Water; Hydrogen sulfide; hexanesulfonate; Hg2+; L-histidine; Hypoxanthine; L-isoleucine; indole-3-acetate; myo-inositol; Inosine; Isethionic acid; potassium; (R)-lactate; (S)-lactate; Lactose; L-leucine; L-lysinium(1+); (S)-malate(2-); Maltose; D-Mannose; Melibiose; D-Methionine; L-methionine; L-methionyl-L-alanine; L-methionine-R-sulfoxide; L-Methionine Sulfoxide; magnesium; Mn2+; D-Mannitol; Molybdate; 3-(n-Morpholino)Propanesulfonic Acid; methanesulfonate; Sodium; Nicotinate; Ammonium; Nitrite; Nitrate; O2; Ornithine; Lead; L-phenylalanine; Protoheme; hydrogenphosphate; propionate; Diphosphate; Phenylpropanoate; L-proline; Pyridoxamine; Pyridoxal.
Boundary reactions, extracellular space, both ways: Pyridoxine; D-ribose; Riboflavin; L-Rhamnose; Salicin; D-glucitol; L-Sorbitol (iMM904); D-serine; L-serine; Siroheme; sulfate; Succinate; Sucrose; sulfoacetate; Taurine; Thiamin; L-threonine; Thymidine; Trehalose; L-tryptophan; L-tyrosine; uracil; Uridine; L-valine; Xanthine; aldehydo-D-xylose; Zinc.

Subsystem: Exchange/demand reaction